One subsystem of P1_A7 (Mvgnu/glyclact), a genome-scale metabolic model of an organism or community that the file does not name: 15 reactions and 18 genes.
The model file names no subsystems; reactions are grouped by the subsystem or pathway that their identifiers have in BiGG, VMH, KEGG or MetaCyc, so a group may be only a fragment of its pathway.

reaction | equation | compartment | EC | gene rule | PMID
Murein polymerizing transglycosylase | 2 Undecaprenyl-diphospho-N-acetylmuramoyl-(N-acetylglucosamine)-L-ala-D-glu-meso-2,6-diaminopimeloyl-D-ala-D-ala [cytosol] => 2 H+ [cytosol] + Two linked disacharide pentapeptide murein units (uncrosslinked, middle of chain) [periplasm] + 2 Undecaprenyl diphosphate [cytosol] | several | - | KGOJKEHJ_00398 or KGOJKEHJ_01852 or KGOJKEHJ_02794 or KGOJKEHJ_04301 or (KGOJKEHJ_00398 and KGOJKEHJ_01971) or (KGOJKEHJ_00398 and KGOJKEHJ_02794) or (KGOJKEHJ_00398 and KGOJKEHJ_03854) or (KGOJKEHJ_00398 and KGOJKEHJ_04301) or (KGOJKEHJ_00398 and KGOJKEHJ_01596 and KGOJKEHJ_03854) or (KGOJKEHJ_00398 and KGOJKEHJ_01971 and KGOJKEHJ_02794) or (KGOJKEHJ_00398 and KGOJKEHJ_02794 and KGOJKEHJ_03854) or (KGOJKEHJ_00398 and KGOJKEHJ_03854 and KGOJKEHJ_04301) | -
Murein crosslinking transpeptidase 1A:(A2pm->D-ala) (periplasm) | Two linked disacharide pentapeptide murein units (uncrosslinked, middle of chain) => D-Alanine + Two disacharide linked murein units, pentapeptide crosslinked tetrapeptide (A2pm->D-ala) (middle of chain) | periplasm | - | KGOJKEHJ_01852 or KGOJKEHJ_01970 or KGOJKEHJ_03859 or KGOJKEHJ_04301 or (KGOJKEHJ_01970 and KGOJKEHJ_03859) or (KGOJKEHJ_01970 and KGOJKEHJ_03859 and KGOJKEHJ_04301) | -
Murein D,D-carboxypeptidase (murein5px4p) (periplasm) | H2O + Two disacharide linked murein units, pentapeptide crosslinked tetrapeptide (A2pm->D-ala) (middle of chain) => D-Alanine + Two disacharide linked murein units, tetrapeptide corsslinked tetrapeptide (A2pm->D-ala) (middle of chain) | periplasm | 3.4.16.4 | KGOJKEHJ_00241 or KGOJKEHJ_00909 or KGOJKEHJ_01973 or KGOJKEHJ_02994 or KGOJKEHJ_03180 or KGOJKEHJ_04389 | -
Murein L,D-carboxypeptidase (murein5px4p) (periplasm) | H2O + Two disacharide linked murein units, pentapeptide crosslinked tetrapeptide (A2pm->D-ala) (middle of chain) => D-Alanyl-D-alanine + Two disacharide linked murein units, tripeptide crosslinked tetrapeptide (A2pm->D-ala) (middle of chain) | periplasm | 3.4.17.13 | KGOJKEHJ_01005 or KGOJKEHJ_01482 or KGOJKEHJ_03035 | -
Murein crosslinking transpeptidase 1B:(A2pm->A2pm) (periplasm) | Two linked disacharide pentapeptide murein units (uncrosslinked, middle of chain) => D-Alanyl-D-alanine + Two disacharide linked murein units, pentapeptide corsslinked tripeptide (A2pm->A2pm) (middle of chain) | periplasm | - | KGOJKEHJ_01005 or KGOJKEHJ_01482 or KGOJKEHJ_01852 or KGOJKEHJ_04301 | -
Murein L,D-carboxypeptidase (murein5px3p) (periplasm) | H2O + Two disacharide linked murein units, pentapeptide corsslinked tripeptide (A2pm->A2pm) (middle of chain) => D-Alanyl-D-alanine + Two disacharide linked murein units, tripeptide crosslinked tripeptide (A2pm->A2pm) (middle of chain) | periplasm | 3.4.17.13 | KGOJKEHJ_01005 or KGOJKEHJ_01482 or KGOJKEHJ_03035 | -
Murein D,D-carboxypeptidase (murein5p5p) (periplasm) | H2O + Two linked disacharide pentapeptide murein units (uncrosslinked, middle of chain) => D-Alanine + Two linked disacharide pentapeptide and tetrapeptide murein units (uncrosslinked, middle of chain) | periplasm | 3.4.16.4 | KGOJKEHJ_00241 or KGOJKEHJ_00909 or KGOJKEHJ_01973 or KGOJKEHJ_02994 or KGOJKEHJ_03180 or KGOJKEHJ_04389 | -
Murein D,D-carboxypeptidase (murein5p4p) (periplasm) | H2O + Two linked disacharide pentapeptide and tetrapeptide murein units (uncrosslinked, middle of chain) => D-Alanine + Two linked disacharide tetrapeptide murein units (uncrosslinked, middle of chain) | periplasm | 3.4.16.4 | KGOJKEHJ_00241 or KGOJKEHJ_00909 or KGOJKEHJ_01973 or KGOJKEHJ_02994 or KGOJKEHJ_03180 or KGOJKEHJ_04389 | -
Murein L,D-carboxypeptidase (murein4p4p) (periplasm) | H2O + Two linked disacharide tetrapeptide murein units (uncrosslinked, middle of chain) => D-Alanine + Two linked disacharide tetrapeptide and tripeptide murein units (uncrosslinked, middle of chain) | periplasm | 3.4.17.13 | KGOJKEHJ_01005 or KGOJKEHJ_01482 or KGOJKEHJ_03035 | -
Murein L,D-carboxypeptidase (murein4p3p) (periplasm) | H2O + Two linked disacharide tetrapeptide and tripeptide murein units (uncrosslinked, middle of chain) => D-Alanine + Two linked disacharide tripeptide murein units (uncrosslinked, middle of chain) | periplasm | 3.4.17.13 | KGOJKEHJ_01005 or KGOJKEHJ_01482 or KGOJKEHJ_03035 | -
Murein L,D-carboxypeptidase (murein5p5p) (periplasm) | H2O + Two linked disacharide pentapeptide murein units (uncrosslinked, middle of chain) => D-Alanyl-D-alanine + Two linked disacharide pentapeptide and tripeptide murein units (uncrosslinked, middle of chain) | periplasm | 3.4.17.13 | KGOJKEHJ_01005 or KGOJKEHJ_01482 or KGOJKEHJ_03035 | -
Murein D,D-carboxypeptidase (murein5p3p) (periplasm) | H2O + Two linked disacharide pentapeptide and tripeptide murein units (uncrosslinked, middle of chain) => D-Alanine + Two linked disacharide tetrapeptide and tripeptide murein units (uncrosslinked, middle of chain) | periplasm | 3.4.16.4 | KGOJKEHJ_00241 or KGOJKEHJ_00909 or KGOJKEHJ_01973 or KGOJKEHJ_02994 or KGOJKEHJ_03180 or KGOJKEHJ_04389 | -
Murein polymerizing transglycosylase 2 (three linked units) | Two linked disacharide pentapeptide murein units (uncrosslinked, middle of chain) [periplasm] + Undecaprenyl-diphospho-N-acetylmuramoyl-(N-acetylglucosamine)-L-ala-D-glu-meso-2,6-diaminopimeloyl-D-ala-D-ala [cytosol] => H+ [cytosol] + Three linked disacharide pentapeptide murein units (uncrosslinked, middle of chain) [periplasm] + Undecaprenyl diphosphate [cytosol] | several | - | KGOJKEHJ_00398 or KGOJKEHJ_01852 or KGOJKEHJ_02794 or KGOJKEHJ_04301 or (KGOJKEHJ_00398 and KGOJKEHJ_01971) or (KGOJKEHJ_00398 and KGOJKEHJ_02794) or (KGOJKEHJ_00398 and KGOJKEHJ_03854) or (KGOJKEHJ_00398 and KGOJKEHJ_04301) or (KGOJKEHJ_00398 and KGOJKEHJ_01596 and KGOJKEHJ_03854) or (KGOJKEHJ_00398 and KGOJKEHJ_01971 and KGOJKEHJ_02794) or (KGOJKEHJ_00398 and KGOJKEHJ_02794 and KGOJKEHJ_03854) or (KGOJKEHJ_00398 and KGOJKEHJ_03854 and KGOJKEHJ_04301) | -
Murein crosslinking transpeptidase 1A:(A2pm->D-ala) (periplasm) | Three linked disacharide pentapeptide murein units (uncrosslinked, middle of chain) => 2 D-Alanine + Three disacharide linked murein units (pentapeptide crosslinked tetrapeptide (A2pm->D-ala) tetrapeptide corsslinked tetrapeptide (A2pm->D-ala)) (middle of chain) | periplasm | - | KGOJKEHJ_01852 or KGOJKEHJ_01970 or KGOJKEHJ_03859 or KGOJKEHJ_04301 or (KGOJKEHJ_01970 and KGOJKEHJ_03859) or (KGOJKEHJ_01970 and KGOJKEHJ_03859 and KGOJKEHJ_04301) | -
Murein D,D-carboxypeptidase (murein5px4px4p) (periplasm) | H2O + Three disacharide linked murein units (pentapeptide crosslinked tetrapeptide (A2pm->D-ala) tetrapeptide corsslinked tetrapeptide (A2pm->D-ala)) (middle of chain) => D-Alanine + Three disacharide linked murein units (tetrapeptide crosslinked tetrapeptide (A2pm->D-ala) & tetrapeptide corsslinked tetrapeptide (A2pm->D-ala)) (middle of chain) | periplasm | 3.4.16.4 | KGOJKEHJ_00241 or KGOJKEHJ_00909 or KGOJKEHJ_01973 or KGOJKEHJ_02994 or KGOJKEHJ_03180 or KGOJKEHJ_04389 | -

Genes: KGOJKEHJ_01852, KGOJKEHJ_01970, KGOJKEHJ_03859, KGOJKEHJ_04301, KGOJKEHJ_01005, KGOJKEHJ_01482, KGOJKEHJ_00241, KGOJKEHJ_00909, KGOJKEHJ_01973, KGOJKEHJ_02994, KGOJKEHJ_03180, KGOJKEHJ_04389, KGOJKEHJ_03035, KGOJKEHJ_00398, KGOJKEHJ_02794, KGOJKEHJ_01971, KGOJKEHJ_03854, KGOJKEHJ_01596

Subsystem: Murein Biosynthesis